Cardiolipin Biosynthesis CL(18:4(6Z,9Z,12Z,15Z)/20:3(11Z,14Z,17Z)/16:0/18:2(9Z,12Z)) (SMP0332565)

Organism: Mus musculus
Category: Metabolite Pathway / Metabolic

Summary
Cardiolipin (CL) is an important component of the inner mitochondrial membrane where it constitutes about 20% of the total lipid composition. It is essential for the optimal function of numerous enzymes that are involved in mitochondrial energy metabolism (Wikipedia). Cardiolipin biosynthesis occurs mainly in the mitochondria, but there also exists an alternative synthesis route for CDP-diacylglycerol that takes place in the endoplasmic reticulum. This second route may supplement this pathway. All membrane-localized enzymes are coloured dark green in the image. First, dihydroxyacetone phosphate (or glycerone phosphate) from glycolysis is used by the cytosolic enzyme glycerol-3-phosphate dehydrogenase [NAD(+)] to synthesize sn-glycerol 3-phosphate. Second, the mitochondrial outer membrane enzyme glycerol-3-phosphate acyltransferase esterifies an acyl-group to the sn-1 position of sn-glycerol 3-phosphate to form 1-acyl-sn-glycerol 3-phosphate (lysophosphatidic acid or LPA). Third, the enzyme 1-acyl-sn-glycerol-3-phosphate acyltransferase converts LPA into phosphatidic acid (PA or 1,2-diacyl-sn-glycerol 3-phosphate) by esterifying an acyl-group to the sn-2 position of the glycerol backbone. PA is then transferred to the inner mitochondrial membrane to continue cardiolipin synthesis. Fourth, magnesium-dependent phosphatidate cytidylyltransferase catalyzes the conversion of PA into CDP-diacylglycerol. Fifth, CDP-diacylglycerol--glycerol-3-phosphate 3-phosphatidyltransferase synthesizes phosphatidylglycerophosphate (PGP). Sixth, phosphatidylglycerophosphatase and protein-tyrosine phosphatase dephosphorylates PGP to form phosphatidylglycerol (PG). Last, cardiolipin synthase catalyzes the synthesis of cardiolipin by transferring a phosphatidyl group from a second CDP-diacylglycerol to PG. It requires a divalent metal cation cofactor.

References
PMID 3027100, PMID 3755721, PMID 3015943, PMID 1721057, PMID 16682971, PMID 16141072